A KEGG organism pathway
Organism: Escherichia coli O83:H1 NRG 857C (AIEC) (Prokaryotes > Bacteria > Enterobacteria > Escherichia)
The steps and any description are KEGG's general ones. This genome's genes are matched to them by orthology.

Reactions
- 1D-myo-Inositol 3-phosphate => myo-Inositol. 1D-myo-Inositol 3-phosphate + H2O <=> myo-Inositol + Orthophosphate (R01187, EC 3.1.3.25). Catalysed by myo-inositol-1(or 4)-monophosphatase: NRG857_12605.
- Inositol 1-phosphate => myo-Inositol. Inositol 1-phosphate + H2O <=> myo-Inositol + Orthophosphate (R01185, EC 3.1.3.25). Catalysed by myo-inositol-1(or 4)-monophosphatase: NRG857_12605.
- Glycerone phosphate => D-Glyceraldehyde 3-phosphate. D-Glyceraldehyde 3-phosphate <=> Glycerone phosphate (R01015, EC 5.3.1.1). Catalysed by triosephosphate isomerase (TIM): tpiA (NRG857_19565).
- myo-Inositol 4-phosphate => myo-Inositol. myo-Inositol 4-phosphate + H2O <=> myo-Inositol + Orthophosphate (R01186, EC 3.1.3.25). Catalysed by myo-inositol-1(or 4)-monophosphatase: NRG857_12605.
- Phytic acid => Inositol 1,2,3,5,6-pentakisphosphate. Phytic acid + H2O <=> Inositol 1,2,3,5,6-pentakisphosphate + Orthophosphate (R03372, EC 3.1.3.26). Catalysed by 4-phytase / acid phosphatase: NRG857_04465.

This pathway is Inositol phosphate metabolism - Escherichia coli O83:H1 NRG 857C (AIEC).
KEGG pathway eln00562
Class: Metabolism > Carbohydrate metabolism
